A KEGG organism pathway
Organism: Entamoeba dispar (Eukaryotes > Protists > Amoebozoa > Entamoeba) (part 2 of 3)
Projected from a reference pathway through KEGG orthologs, so not all of it need apply to this organism.

## Further reactions
  AMP <=> IMP. AMP + H2O <=> IMP + Ammonia (R00181, EC 3.5.4.6). Catalysed by AMP deaminase: EDI_065760.
  Adenosine <=> Inosine. Adenosine + H2O <=> Inosine + Ammonia (R01560, EC 3.5.4.4). Catalysed by adenosine deaminase: EDI_219150, EDI_240590.
  Inosine <=> Hypoxanthine. Inosine + Orthophosphate <=> Hypoxanthine + alpha-D-Ribose 1-phosphate (R01863, EC 2.4.2.1). Catalysed by purine-nucleoside phosphorylase: EDI_172750, EDI_202830.
  Thiamin monophosphate <=> Thiamine. Thiamin monophosphate + H2O <=> Thiamine + Orthophosphate (R02135, EC 3.1.3.2). Catalysed by acid phosphatase: EDI_350050.
  Thiamine <=> Thiamin diphosphate. ATP + Thiamine <=> AMP + Thiamin diphosphate (R00619, EC 2.7.6.2). Catalysed by thiamine pyrophosphokinase: EDI_195680.
  2-trans,6-trans-Farnesal <=> Farnesoic acid. 2-trans,6-trans-Farnesal + NAD+ + H2O <=> Farnesoic acid + NADH + H+ (R08146, EC 1.2.1.3). Catalysed by aldehyde dehydrogenase (NAD+): EDI_256950.
  Uracil <=> 5,6-Dihydrouracil. 5,6-Dihydrouracil + NADP+ <=> Uracil + NADPH + H+ (R00978, EC 1.3.1.2). Catalysed by dihydropyrimidine dehydrogenase (NADP+): EDI_044620.
  Thymine <=> (R)-5,6-Dihydrothymine. (R)-5,6-Dihydrothymine + NADP+ <=> Thymine + NADPH + H+ (R01415, EC 1.3.1.2). Catalysed by dihydropyrimidine dehydrogenase (NADP+): EDI_044620.
  N-Carbamoyl-L-aspartate <=> (S)-Dihydroorotate. (S)-Dihydroorotate + H2O <=> N-Carbamoyl-L-aspartate (R01993, EC 3.5.2.3). Catalysed by dihydroorotase: EDI_341970.
  L-Threonine <=> 2-Oxobutanoate. L-Threonine <=> 2-Oxobutanoate + Ammonia (R00996, EC 4.3.1.19). Catalysed by threonine dehydratase: EDI_012350, EDI_127850.
  (Gal)1 (GlcNAc)2 (S)1 <=> (Gal)1 (GlcNAc)1 (S)1. G13074 + H2O <=> G01391 + N-Acetyl-D-glucosamine (R07809, EC 3.2.1.52). Catalysed by hexosaminidase: EDI_097190, EDI_146160, EDI_335100.
  (Gal)1 (GlcNAc)2 (S)2 <=> (Gal)1 (GlcNAc)1 (S)1. G13073 + H2O <=> G01391 + N-Acetyl-D-glucosamine 6-sulfate (R07810, EC 3.2.1.52). Catalysed by hexosaminidase: EDI_097190, EDI_146160, EDI_335100.
  S-Adenosyl-L-homocysteine <=> S-Ribosyl-L-homocysteine. S-Adenosyl-L-homocysteine + H2O <=> S-Ribosyl-L-homocysteine + Adenine (R00194, EC 3.2.2.9). Catalysed by adenosylhomocysteine nucleosidase: EDI_026510.
  Ammonia <=> L-Glutamine. ATP + L-Glutamate + Ammonia <=> ADP + Orthophosphate + L-Glutamine (R00253, EC 6.3.1.2). Catalysed by glutamine synthetase: EDI_115920.
  (2R)-O-Phospho-3-sulfolactate <=> (2R)-3-Sulfolactate. (2R)-O-Phospho-3-sulfolactate + H2O <=> (2R)-3-Sulfolactate + Orthophosphate (R05789, EC 3.1.3.71). Catalysed by 2-phosphosulfolactate phosphatase: EDI_263600.
  (2R)-3-Sulfolactate <=> 3-Sulfopyruvate. (2R)-3-Sulfolactate + NAD+ <=> 3-Sulfopyruvate + NADH + H+ (R07136, EC 1.1.1.37). Catalysed by malate dehydrogenase: EDI_082420, EDI_092900, EDI_105720.
  L-Tyrosine <=> 3-(4-Hydroxyphenyl)pyruvate. L-Tyrosine + 2-Oxoglutarate <=> 3-(4-Hydroxyphenyl)pyruvate + L-Glutamate (R00734, EC 2.6.1.1). Catalysed by aspartate aminotransferase: EDI_198870.
  Palmitoyl-CoA <=> 3-Dehydrosphinganine. Palmitoyl-CoA + L-Serine <=> 3-Dehydrosphinganine + CoA + CO2 (R01281, EC 2.3.1.50). Catalysed by serine palmitoyltransferase: EDI_168400, EDI_278260.
  (Glc)2 (GlcNAc)2 (Man)9 (Asn)1 <=> (Glc)1 (GlcNAc)2 (Man)9 (Asn)1. H2O + G00171 <=> D-Glucose + G00010 (R05980, EC 3.2.1.207). Catalysed by mannosyl-oligosaccharide alpha-1,3-glucosidase: EDI_137800.
  (Glc)1 (GlcNAc)2 (Man)9 (Asn)1 <=> (GlcNAc)2 (Man)9 (Asn)1. H2O + G00010 <=> D-Glucose + G00011 (R05981, EC 3.2.1.207). Catalysed by mannosyl-oligosaccharide alpha-1,3-glucosidase: EDI_137800.
  L-Serine <=> Pyruvate. L-Serine <=> Pyruvate + Ammonia (R00220, EC 4.3.1.19). Catalysed by threonine dehydratase: EDI_012350, EDI_127850.
  3-Aminopropanal <=> beta-Alanine. 3-Aminopropanal + NAD+ + H2O <=> beta-Alanine + NADH + H+ (R00904, EC 1.2.1.3). Catalysed by aldehyde dehydrogenase (NAD+): EDI_256950.
  dTDP-glucose <=> dTDP-4-oxo-6-deoxy-D-glucose. dTDP-glucose <=> dTDP-4-oxo-6-deoxy-D-glucose + H2O (R06513, EC 4.2.1.46). Catalysed by dTDP-glucose 4,6-dehydratase: EDI_106640.
  N-Acetyl-alpha-D-galactosamine 1-phosphate <=> UDP-N-acetyl-D-galactosamine. UTP + N-Acetyl-alpha-D-galactosamine 1-phosphate <=> Diphosphate + UDP-N-acetyl-D-galactosamine (R10183, EC 2.7.7.83). Catalysed by UDP-N-acetylglucosamine/UDP-N-acetylgalactosamine diphosphorylase: EDI_201500, EDI_308630.
  1D-myo-Inositol 3-phosphate <=> myo-Inositol. 1D-myo-Inositol 3-phosphate + H2O <=> myo-Inositol + Orthophosphate (R01187, EC 3.1.3.25). Catalysed by myo-inositol-1(or 4)-monophosphatase: EDI_260570.
  N4-Acetylaminobutanal <=> 4-Acetamidobutanoate. N4-Acetylaminobutanal + NAD+ + H2O <=> 4-Acetamidobutanoate + NADH + H+ (R05050, EC 1.2.1.3). Catalysed by aldehyde dehydrogenase (NAD+): EDI_256950.
  Sulfate <=> Adenylyl sulfate. ATP + Sulfate <=> Diphosphate + Adenylyl sulfate (R00529, EC 2.7.7.4). Catalysed by sulfate adenylyltransferase: EDI_242810, EDI_307220.
  1-Acyl-sn-glycerol 3-phosphate <=> Phosphatidate. Phosphatidate + CoA <=> 1-Acyl-sn-glycerol 3-phosphate + Acyl-CoA (R02241, EC 2.3.1.51). Catalysed by lysophospholipid acyltransferase: EDI_249240.
  2,5-Dioxopentanoate <=> 2-Oxoglutarate. 2,5-Dioxopentanoate + NADP+ + H2O <=> 2-Oxoglutarate + NADPH + H+ (R00264, EC 1.2.1.3). Catalysed by aldehyde dehydrogenase (NAD+): EDI_256950.
  Phenylpyruvate <=> L-Phenylalanine. L-Phenylalanine + 2-Oxoglutarate <=> Phenylpyruvate + L-Glutamate (R00694, EC 2.6.1.1). Catalysed by aspartate aminotransferase: EDI_198870.
  1-Acylglycerol <=> Glycerol. 1-Acylglycerol + H2O <=> Glycerol + Fatty acid (R01351, EC 3.1.1.23). Catalysed by acylglycerol lipase: EDI_308620.
  Phosphatidate <=> CDP-diacylglycerol. CTP + Phosphatidate <=> Diphosphate + CDP-diacylglycerol (R01799, EC 2.7.7.41). Catalysed by phosphatidate cytidylyltransferase: EDI_041220.
  UDP-glucose <=> UDP-4-dehydro-6-deoxy-D-glucose. UDP-glucose <=> UDP-4-dehydro-6-deoxy-D-glucose + H2O (R00293, EC 4.2.1.76). Catalysed by UDP-glucose 4,6-dehydratase: EDI_018420.
  Hexadecanoic acid <=> Palmitoyl-CoA. ATP + Hexadecanoic acid + CoA <=> AMP + Palmitoyl-CoA + Diphosphate (R01280, EC 6.2.1.3). Catalysed by long-chain-fatty-acid---CoA ligase: EDI_093250, EDI_093820, EDI_129400, EDI_147050, EDI_173090, EDI_195730, EDI_196780, EDI_252780, EDI_252830, EDI_303450, EDI_348600, EDI_350310.
  D-Ribose 5-phosphate <=> 5-Phospho-alpha-D-ribose 1-diphosphate. ATP + D-Ribose 5-phosphate <=> AMP + 5-Phospho-alpha-D-ribose 1-diphosphate (R01049, EC 2.7.6.1). Catalysed by ribose-phosphate pyrophosphokinase: EDI_019120, EDI_061510.
  (Glc)3 (GlcNAc)2 (Man)9 (PP-Dol)1 + Protein asparagine <=> Dolichyl diphosphate + (Glc)3 (GlcNAc)2 (Man)9 (Asn)1. Protein asparagine + G00008 <=> Dolichyl diphosphate + G00009 (R05976, EC 2.4.99.18). Catalysed by dolichyl-diphosphooligosaccharide---protein glycosyltransferase: EDI_227620, EDI_332460; dolichyl-diphosphooligosaccharide---protein glycosyltransferase subunit 1 (ribophorin I): EDI_229830; dolichyl-diphosphooligosaccharide---protein glycosyltransferase subunit DDOST/WBP1: EDI_278130.
  Malonyl-CoA <=> Very-long-chain 3-oxoacyl-CoA. Very-long-chain acyl-CoA + Malonyl-CoA <=> Very-long-chain 3-oxoacyl-CoA + CO2 + CoA (R10825, EC 2.3.1.199). Catalysed by 3-ketoacyl-CoA synthase: EDI_102180, EDI_154050, EDI_193210, EDI_216630.
  Carnosine <=> beta-Alanyl-N(pi)-methyl-L-histidine. S-Adenosyl-L-methionine + Carnosine <=> S-Adenosyl-L-homocysteine + beta-Alanyl-N(pi)-methyl-L-histidine (R02144, EC 2.1.1.22). Catalysed by carnosine N-methyltransferase: EDI_227600.
  2-Oxoglutarate <=> L-Glutamate. L-Glutamate + NAD+ + H2O <=> 2-Oxoglutarate + Ammonia + NADH + H+ (R00243, EC 1.4.1.2). Catalysed by glutamate dehydrogenase: EDI_116960.
  (4R)-4-Hydroxy-2-oxoglutarate <=> L-erythro-4-Hydroxyglutamate. L-erythro-4-Hydroxyglutamate + 2-Oxoglutarate <=> (4R)-4-Hydroxy-2-oxoglutarate + L-Glutamate (R05052, EC 2.6.1.1). Catalysed by aspartate aminotransferase: EDI_198870.
  Pyridoxine <=> Pyridoxine phosphate. ATP + Pyridoxine <=> ADP + Pyridoxine phosphate (R01909, EC 2.7.1.35). Catalysed by pyridoxine kinase: EDI_012360.
  Acetaldehyde <=> Acetate. Acetaldehyde + NAD+ + H2O <=> Acetate + NADH + H+ (R00710, EC 1.2.1.3). Catalysed by aldehyde dehydrogenase (NAD+): EDI_256950.
  L-Cysteate <=> 3-Sulfopyruvate. L-Cysteate + 2-Oxoglutarate <=> 3-Sulfopyruvate + L-Glutamate (R02433, EC 2.6.1.1). Catalysed by aspartate aminotransferase: EDI_198870.
  3-Sulfinylpyruvate <=> 3-Sulfino-L-alanine. 3-Sulfino-L-alanine + 2-Oxoglutarate <=> 3-Sulfinylpyruvate + L-Glutamate (R02619, EC 2.6.1.1). Catalysed by aspartate aminotransferase: EDI_198870.
  L-Cysteine + [Enzyme]-cysteine <=> [Enzyme]-S-sulfanylcysteine. [Enzyme]-cysteine + L-Cysteine <=> [Enzyme]-S-sulfanylcysteine + L-Alanine (R07460, EC 2.8.1.7). Catalysed by cysteine desulfurase: EDI_096120.
  Mercaptopyruvate <=> L-Cysteine. L-Cysteine + 2-Oxoglutarate <=> Mercaptopyruvate + Glutamate (R00896, EC 2.6.1.1). Catalysed by aspartate aminotransferase: EDI_198870.
  Oxaloacetate <=> Phosphoenolpyruvate. Diphosphate + Oxaloacetate <=> Orthophosphate + Phosphoenolpyruvate + CO2 (R00346, EC 4.1.1.38). Catalysed by phosphoenolpyruvate carboxykinase (diphosphate): EDI_082590, EDI_173460, EDI_278510.
  Phosphoenolpyruvate <=> Pyruvate. Nucleoside triphosphate + Pyruvate <=> NDP + Phosphoenolpyruvate (R02320, EC 2.7.1.40). Catalysed by pyruvate kinase: EDI_143760.
  (S)-Methylmalonate semialdehyde <=> Methylmalonate. (S)-Methylmalonate semialdehyde + NAD+ + H2O <=> Methylmalonate + NADH + H+ (R03869, EC 1.2.1.3). Catalysed by aldehyde dehydrogenase (NAD+): EDI_256950.
  Phosphatidylcholine <=> Phosphatidate. Phosphatidylcholine + H2O <=> Phosphatidate + Choline (R01310, EC 3.1.4.4). Catalysed by phospholipase D1/2: EDI_171770, EDI_186670.
  Mandelonitrile <=> Prunasin. Prunasin + H2O <=> Mandelonitrile + D-Glucose (R02558, EC 3.2.1.21). Catalysed by beta-glucosidase: EDI_195350.
  Prunasin <=> Amygdalin. Prunasin + D-Glucose <=> Amygdalin + H2O (R02985, EC 3.2.1.21). Catalysed by beta-glucosidase: EDI_195350.
  Quercetin <=> Isoquercitrin. Isoquercitrin + H2O <=> Quercetin + beta-D-Glucose (R13065, EC 3.2.1.21). Catalysed by beta-glucosidase: EDI_195350.
  2,3-Bisphospho-D-glycerate <=> 2-Phospho-D-glycerate. 2,3-Bisphospho-D-glycerate + H2O <=> 2-Phospho-D-glycerate + Orthophosphate (R09532, EC 3.1.3.80). Catalysed by multiple inositol-polyphosphate phosphatase / 2,3-bisphosphoglycerate 3-phosphatase: EDI_223820.
  D-Fructose 6-phosphate <=> D-Fructose 1,6-bisphosphate. Diphosphate + D-Fructose 6-phosphate <=> Orthophosphate + D-Fructose 1,6-bisphosphate (R00764, EC 2.7.1.90). Catalysed by diphosphate-dependent phosphofructokinase: EDI_026500.
  GMP <=> GDP. GDP + H2O <=> GMP + Orthophosphate (R00328, EC 3.6.1.6). Catalysed by soluble calcium-activated nucleotidase 1: EDI_058390, EDI_125320, EDI_305410, EDI_330850.
  Guanosine 3',5'-bis(diphosphate) <=> GDP. Guanosine 3',5'-bis(diphosphate) + H2O <=> GDP + Diphosphate (R00336, EC 3.1.7.2). Catalysed by guanosine-3',5'-bis(diphosphate) 3'-pyrophosphohydrolase: EDI_170580, EDI_282910.
  GDP <=> GTP. GTP + Pyruvate <=> GDP + Phosphoenolpyruvate (R00430, EC 2.7.1.40). Catalysed by pyruvate kinase: EDI_143760.
  GTP <=> 3',5'-Cyclic GMP. GTP <=> 3',5'-Cyclic GMP + Diphosphate (R00434, EC 4.6.1.1). Catalysed by adenylate cyclase: EDI_060390.
  Xanthosine <=> Xanthine. Xanthosine + Orthophosphate <=> Xanthine + alpha-D-Ribose 1-phosphate (R02297, EC 2.4.2.1). Catalysed by purine-nucleoside phosphorylase: EDI_172750, EDI_202830.
  dGTP <=> dGMP. dGTP + H2O <=> dGMP + Diphosphate (R01855, EC 3.6.1.-). Catalysed by XTP/dITP diphosphohydrolase: EDI_078650.
  Deoxyguanosine <=> dGMP. dGMP + H2O <=> Deoxyguanosine + Orthophosphate (R01968, EC 3.1.3.89). Catalysed by 5'-deoxynucleotidase: EDI_139070.
  Deoxyguanosine <=> Guanine. Deoxyguanosine + Orthophosphate <=> Guanine + 2-Deoxy-D-ribose 1-phosphate (R01969, EC 2.4.2.1). Catalysed by purine-nucleoside phosphorylase: EDI_172750, EDI_202830.
  Adenosine <=> Adenine. Adenosine + Orthophosphate <=> Adenine + alpha-D-Ribose 1-phosphate (R01561, EC 2.4.2.1). Catalysed by purine-nucleoside phosphorylase: EDI_172750, EDI_202830.
  ATP <=> 3',5'-Cyclic AMP. ATP <=> 3',5'-Cyclic AMP + Diphosphate (R00089, EC 4.6.1.1). Catalysed by adenylate cyclase: EDI_060390.
  dATP <=> dADP. dATP + Pyruvate <=> dADP + Phosphoenolpyruvate (R01138, EC 2.7.1.40). Catalysed by pyruvate kinase: EDI_143760.
  dADP <=> dAMP. ATP + dAMP <=> ADP + dADP (R01547, EC 2.7.4.3). Catalysed by adenylate kinase: EDI_271660; adenylate kinase: EDI_319260.
  dAMP <=> Deoxyadenosine. dAMP + H2O <=> Deoxyadenosine + Orthophosphate (R02088, EC 3.1.3.89). Catalysed by 5'-deoxynucleotidase: EDI_139070.
  Deoxyadenosine <=> Deoxyinosine. Deoxyadenosine + H2O <=> Deoxyinosine + Ammonia (R02556, EC 3.5.4.4). Catalysed by adenosine deaminase: EDI_219150, EDI_240590.
  Deoxyadenosine <=> Adenine. Deoxyadenosine + Orthophosphate <=> Adenine + 2-Deoxy-D-ribose 1-phosphate (R02557, EC 2.4.2.1). Catalysed by purine-nucleoside phosphorylase: EDI_172750, EDI_202830.
  Hypoxanthine <=> Deoxyinosine. Deoxyinosine + Orthophosphate <=> Hypoxanthine + 2-Deoxy-D-ribose 1-phosphate (R02748, EC 2.4.2.1). Catalysed by purine-nucleoside phosphorylase: EDI_172750, EDI_202830.
  Dimethylallyl diphosphate <=> tRNA containing 6-isopentenyladenosine. Dimethylallyl diphosphate + tRNA adenine <=> Diphosphate + tRNA containing 6-isopentenyladenosine (R01122, EC 2.5.1.75). Catalysed by tRNA dimethylallyltransferase: EDI_021980.
  D-Fructose <=> D-Fructose 6-phosphate. ATP + D-Fructose <=> ADP + D-Fructose 6-phosphate (R00760, EC 2.7.1.1, 2.7.1.4). Catalysed by hexokinase: EDI_295250; fructokinase: EDI_079180.
  D-Fructose 1-phosphate <=> Glycerone phosphate. D-Fructose 1-phosphate <=> Glycerone phosphate + D-Glyceraldehyde (R02568, EC 4.1.2.13). Catalysed by fructose-bisphosphate aldolase, class II: EDI_201730, EDI_295140.
  alpha-D-Glucose <=> beta-D-Glucose (R01602, EC 5.1.3.3). Catalysed by aldose 1-epimerase: EDI_145960.
  beta-D-Glucose <=> beta-D-Glucose 6-phosphate. ATP + beta-D-Glucose <=> ADP + beta-D-Glucose 6-phosphate (R01600, EC 2.7.1.1). Catalysed by hexokinase: EDI_295250.
  alpha-D-Glucose <=> Dextrin. Dextrin + H2O <=> D-Glucose + Dextrin (R01791, EC 3.2.1.10). Catalysed by oligo-1,6-glucosidase: EDI_011740.
  Cytidine <=> Uridine. Cytidine + H2O <=> Uridine + Ammonia (R01878, EC 3.5.4.5). Catalysed by cytidine deaminase: EDI_044680, EDI_048810.
  Uracil <=> Pseudouridine 5'-phosphate. Uracil + D-Ribose 5-phosphate <=> Pseudouridine 5'-phosphate + H2O (R01055, EC 4.2.1.70). Catalysed by pseudouridylate synthase / pseudouridine kinase: EDI_321500.
  CMP <=> Cytidine. ATP + Cytidine <=> ADP + CMP (R00513, EC 2.7.1.48). Catalysed by uridine kinase: EDI_039780, EDI_144610, EDI_271980, EDI_313980.
  CMP <=> Cytidine. UTP + Cytidine <=> UDP + CMP (R00516). Catalysed by uridine kinase: EDI_039780, EDI_144610, EDI_271980, EDI_313980.
  CMP <=> Cytidine. GTP + Cytidine <=> GDP + CMP (R00517, EC 2.7.1.48). Catalysed by uridine kinase: EDI_039780, EDI_144610, EDI_271980, EDI_313980.
  CMP <=> Cytidine. dATP + Cytidine <=> dADP + CMP (R01548). Catalysed by uridine kinase: EDI_039780, EDI_144610, EDI_271980, EDI_313980.
  CMP <=> Cytidine. dGTP + Cytidine <=> dGDP + CMP (R02091). Catalysed by uridine kinase: EDI_039780, EDI_144610, EDI_271980, EDI_313980.
  CMP <=> Cytidine. dCTP + Cytidine <=> dCDP + CMP (R02371). Catalysed by uridine kinase: EDI_039780, EDI_144610, EDI_271980, EDI_313980.
  CMP <=> Cytidine. dUTP + Cytidine <=> dUDP + CMP (R02372). Catalysed by uridine kinase: EDI_039780, EDI_144610, EDI_271980, EDI_313980.
  CDP <=> CMP. ATP + CMP <=> ADP + CDP (R00512, EC 2.7.4.14). Catalysed by UMP-CMP kinase: EDI_185080, EDI_246380.
  dCTP <=> dUTP. dCTP + H2O <=> dUTP + Ammonia (R02325, EC 3.5.4.13). Catalysed by dCTP deaminase: EDI_043390.
  dUDP <=> dUMP. ATP + dUMP <=> ADP + dUDP (R02098, EC 2.7.4.9). Catalysed by dTMP kinase: EDI_031140.
  UDP-N-acetyl-alpha-D-glucosamine <=> Chitin. UDP-N-acetyl-alpha-D-glucosamine + Chitin <=> UDP + Chitin (R02335, EC 2.4.1.16). Catalysed by chitin synthase: EDI_271680.
  Chitin <=> N-Acetyl-D-glucosamine. Chitin + H2O <=> N-Acetyl-D-glucosamine + Chitin (R01206, EC 3.2.1.14). Catalysed by chitinase: EDI_120190.
  Chitin <=> Chitobiose. Chitin + H2O <=> Chitobiose + Chitin (R02334, EC 3.2.1.14). Catalysed by chitinase: EDI_120190.
  Chitobiose <=> N-Acetyl-D-glucosamine. Chitobiose + H2O <=> 2 N-Acetyl-D-glucosamine (R00022, EC 3.2.1.52). Catalysed by hexosaminidase: EDI_097190, EDI_146160, EDI_335100.
  alpha-D-Ribose 1-phosphate <=> D-Ribose 5-phosphate (R01057, EC 5.4.2.2). Catalysed by phosphoglucomutase: EDI_174890, EDI_320690.
  UMP <=> Uridine. UTP + Uridine <=> UDP + UMP (R00967). Catalysed by uridine kinase: EDI_039780, EDI_144610, EDI_271980, EDI_313980.
  UMP <=> Uridine. GTP + Uridine <=> GDP + UMP (R00968, EC 2.7.1.48). Catalysed by uridine kinase: EDI_039780, EDI_144610, EDI_271980, EDI_313980.
  UMP <=> Uridine. ITP + Uridine <=> IDP + UMP (R00970). Catalysed by uridine kinase: EDI_039780, EDI_144610, EDI_271980, EDI_313980.
  UMP <=> Uridine. dGTP + Uridine <=> dGDP + UMP (R01880). Catalysed by uridine kinase: EDI_039780, EDI_144610, EDI_271980, EDI_313980.
  UMP <=> Uridine. dTTP + Uridine <=> dTDP + UMP (R02097). Catalysed by uridine kinase: EDI_039780, EDI_144610, EDI_271980, EDI_313980.
  UMP <=> Uridine. dCTP + Uridine <=> dCDP + UMP (R02327). Catalysed by uridine kinase: EDI_039780, EDI_144610, EDI_271980, EDI_313980.
  UMP <=> Uridine. dUTP + Uridine <=> dUDP + UMP (R02332). Catalysed by uridine kinase: EDI_039780, EDI_144610, EDI_271980, EDI_313980.
  Riboflavin <=> FMN. FMN + H2O <=> Riboflavin + Orthophosphate (R00548, EC 3.1.3.2). Catalysed by acid phosphatase: EDI_350050.
  Thiamin diphosphate <=> Thiamin triphosphate. Thiamin diphosphate + ADP <=> Thiamin triphosphate + AMP (R11319, EC 2.7.4.3). Catalysed by adenylate kinase: EDI_271660.
  Inositol 1-phosphate <=> myo-Inositol. Inositol 1-phosphate + H2O <=> myo-Inositol + Orthophosphate (R01185, EC 3.1.3.25). Catalysed by myo-inositol-1(or 4)-monophosphatase: EDI_260570.
  myo-Inositol + CDP-diacylglycerol <=> 1-Phosphatidyl-D-myo-inositol. CDP-diacylglycerol + myo-Inositol <=> CMP + 1-Phosphatidyl-D-myo-inositol (R01802, EC 2.7.8.11). Catalysed by CDP-diacylglycerol--inositol 3-phosphatidyltransferase: EDI_277920.
  1-Phosphatidyl-D-myo-inositol <=> 1-Phosphatidyl-1D-myo-inositol 3-phosphate. ATP + 1-Phosphatidyl-D-myo-inositol <=> ADP + 1-Phosphatidyl-1D-myo-inositol 3-phosphate (R03362, EC 2.7.1.137). Catalysed by phosphatidylinositol 3-kinase: EDI_092540, EDI_288620.
  1-Phosphatidyl-D-myo-inositol <=> 1-Phosphatidyl-1D-myo-inositol 3-phosphate. 1-Phosphatidyl-1D-myo-inositol 3-phosphate + H2O <=> 1-Phosphatidyl-D-myo-inositol + Orthophosphate (R03363, EC 3.1.3.67). Catalysed by phosphatidylinositol-3,4,5-trisphosphate 3-phosphatase and dual-specificity protein phosphatase PTEN: EDI_009230, EDI_076210, EDI_121930, EDI_295380.
  1-Phosphatidyl-D-myo-inositol <=> 1-Phosphatidyl-1D-myo-inositol 4-phosphate. 1-Phosphatidyl-1D-myo-inositol 4-phosphate + H2O <=> 1-Phosphatidyl-D-myo-inositol + Orthophosphate (R11680, EC 3.1.3.-). Catalysed by phosphatidylinositol 4-phosphatase: EDI_230450, EDI_270250.
  1-Phosphatidyl-1D-myo-inositol 4-phosphate <=> 1-Phosphatidyl-D-myo-inositol 4,5-bisphosphate. 1-Phosphatidyl-D-myo-inositol 4,5-bisphosphate + H2O <=> 1-Phosphatidyl-1D-myo-inositol 4-phosphate + Orthophosphate (R04404, EC 3.1.3.36). Catalysed by inositol polyphosphate 5-phosphatase INPP5B/F: EDI_093680, EDI_325120.
  (GlcN)1 (Ino(acyl)-P)1 (Man)4 (EtN)1 (P)1 <=> (GlcN)1 (Ino(acyl)-P)1 (Man)4 (EtN)2 (P)2. Phosphatidylethanolamine + G00140 <=> 1,2-Diacyl-sn-glycerol + G00141 (R05923, EC 2.7.-.-). Catalysed by GPI ethanolamine phosphate transferase 3 subunit O: EDI_108880, EDI_125350.
  Sucrose <=> D-Glucose + D-Fructose. Sucrose + H2O <=> D-Fructose + D-Glucose (R00801, EC 3.2.1.10, 3.2.1.20). Catalysed by oligo-1,6-glucosidase: EDI_011740; alpha-glucosidase: EDI_315760.
  Cellobiose <=> D-Glucose. Cellobiose + H2O <=> 2 D-Glucose (R00306, EC 3.2.1.21). Catalysed by beta-glucosidase: EDI_195350.
  Cellodextrin <=> Cellobiose. Cellodextrin + (n-2) H2O <=> (n-2) D-Glucose + Cellobiose (R02887, EC 3.2.1.21). Catalysed by beta-glucosidase: EDI_195350.
  beta-D-Glucoside <=> D-Glucose. beta-D-Glucoside + H2O <=> D-Glucose + ROH (R03527, EC 3.2.1.21). Catalysed by beta-glucosidase: EDI_195350.
  D-Glucuronolactone <=> D-Glucarate. D-Glucuronolactone + NAD+ + 2 H2O <=> D-Glucarate + NADH + H+ (R02957, EC 1.2.1.3). Catalysed by aldehyde dehydrogenase (NAD+): EDI_256950.
  L-Arabitol <=> L-Arabinose. L-Arabitol + NAD+ <=> L-Arabinose + NADH + H+ (R01758, EC 1.1.1.21). Catalysed by aldehyde reductase: EDI_135530.
  L-Arabitol <=> L-Arabinose. L-Arabitol + NADP+ <=> L-Arabinose + NADPH + H+ (R01759, EC 1.1.1.21). Catalysed by aldehyde reductase: EDI_135530.
  Indole-3-acetaldehyde <=> Indole-3-acetate. Indole-3-acetaldehyde + NAD+ + H2O <=> Indole-3-acetate + NADH + H+ (R02678, EC 1.2.1.3). Catalysed by aldehyde dehydrogenase (NAD+): EDI_256950.
  Nicotinate D-ribonucleotide <=> Nicotinate. Nicotinate D-ribonucleotide + Diphosphate + ADP + Orthophosphate <=> Nicotinate + 5-Phospho-alpha-D-ribose 1-diphosphate + ATP + H2O + H+ (R01724, EC 6.3.4.21). Catalysed by nicotinate phosphoribosyltransferase: EDI_247850.
  Nicotinate D-ribonucleotide <=> Deamino-NAD+. Deamino-NAD+ + H2O <=> AMP + Nicotinate D-ribonucleotide (R03004, EC 3.6.1.22). Catalysed by NAD+ diphosphatase: EDI_037440.
  Nicotinate D-ribonucleoside <=> Nicotinate. Nicotinate D-ribonucleoside + Orthophosphate <=> Nicotinate + alpha-D-Ribose 1-phosphate + H+ (R02295, EC 2.4.2.1). Catalysed by purine-nucleoside phosphorylase: EDI_172750, EDI_202830.
  NAD+ <=> NADP+. ATP + NAD+ <=> ADP + NADP+ (R00104, EC 2.7.1.23). Catalysed by NAD+ kinase: EDI_113320.
  NAD+ <=> Nicotinamide. NAD+ + Histone N6-acetyl-L-lysine + H2O <=> Nicotinamide + Histone-L-lysine + O-Acetyl-ADP-ribose + H+ (R10633, EC 2.3.1.286). Catalysed by NAD-dependent protein deacetylase sirtuin 2: EDI_112570.
  NAD+ <=> Nicotinamide. NAD+ + Protein N6-acetyl-L-lysine + H2O <=> Nicotinamide + Protein lysine + O-Acetyl-ADP-ribose + H+ (R10634, EC 2.3.1.286). Catalysed by NAD-dependent protein deacetylase sirtuin 2: EDI_112570.
  dGDP <=> dGTP. dGTP + Pyruvate <=> dGDP + Phosphoenolpyruvate (R01858, EC 2.7.1.40). Catalysed by pyruvate kinase: EDI_143760.
  dGDP <=> dGMP. ATP + dGMP <=> ADP + dGDP (R02090, EC 2.7.4.8). Catalysed by guanylate kinase: EDI_332330.
  dCDP <=> dCMP. ATP + dCMP <=> ADP + dCDP (R01665, EC 2.7.4.14). Catalysed by UMP-CMP kinase: EDI_185080, EDI_246380.
  Indole <=> L-Tryptophan. L-Tryptophan + H2O <=> Indole + Pyruvate + Ammonia (R00673, EC 4.1.99.1). Catalysed by tryptophanase: EDI_311960.
  Pyridoxamine phosphate <=> Pyridoxamine. ATP + Pyridoxamine <=> ADP + Pyridoxamine phosphate (R02493, EC 2.7.1.35). Catalysed by pyridoxine kinase: EDI_012360.
  O-Phospho-L-serine <=> L-Cysteine. O-Phospho-L-serine + Hydrogen sulfide <=> L-Cysteine + Orthophosphate (R07274, EC 2.5.1.47). Catalysed by cysteine synthase: EDI_033260, EDI_052090, EDI_342060.
  Estrone <=> Estradiol-17beta. Estradiol-17beta + NAD+ <=> Estrone + NADH + H+ (R02352, EC 1.1.1.62). Catalysed by 17beta-estradiol 17-dehydrogenase / very-long-chain 3-oxoacyl-CoA reductase: EDI_222290, EDI_264430, EDI_326520.
  Estriol <=> 16alpha-Hydroxyestrone. Estriol + NAD+ <=> 16alpha-Hydroxyestrone + NADH + H+ (R04681, EC 1.1.1.62). Catalysed by 17beta-estradiol 17-dehydrogenase / very-long-chain 3-oxoacyl-CoA reductase: EDI_222290, EDI_264430, EDI_326520.
  Estriol <=> 16alpha-Hydroxyestrone. Estriol + NADP+ <=> 16alpha-Hydroxyestrone + NADPH + H+ (R04682, EC 1.1.1.62). Catalysed by 17beta-estradiol 17-dehydrogenase / very-long-chain 3-oxoacyl-CoA reductase: EDI_222290, EDI_264430, EDI_326520.
  Estrone <=> Estradiol-17beta. Estradiol-17beta + NADP+ <=> Estrone + NADPH + H+ (R02353, EC 1.1.1.62). Catalysed by 17beta-estradiol 17-dehydrogenase / very-long-chain 3-oxoacyl-CoA reductase: EDI_222290, EDI_264430, EDI_326520.
  Thymidine <=> dTMP. ATP + Thymidine <=> ADP + dTMP (R01567, EC 2.7.1.21). Catalysed by thymidine kinase: EDI_049980.
  Thymidine <=> dTMP. dTMP + H2O <=> Thymidine + Orthophosphate (R01569, EC 3.1.3.89). Catalysed by 5'-deoxynucleotidase: EDI_139070.
  Biotin <=> Biotinyl-5'-AMP. ATP + Biotin <=> Diphosphate + Biotinyl-5'-AMP (R01074, EC 6.3.4.15). Catalysed by BirA family transcriptional regulator, biotin operon repressor / biotin---[acetyl-CoA-carboxylase] ligase: EDI_165720.

The pathway described above: Metabolic pathways - Entamoeba dispar
KEGG pathway edi01100
